One subsystem of 1333651.0 (lanl/friendlyNets), a genome-scale metabolic model of Bifidobacterium moukalabense: 18 reactions and 11 genes.
The model file names no subsystems; reactions are grouped by the subsystem or pathway that their identifiers have in BiGG, VMH, KEGG or MetaCyc, so a group may be only a fragment of its pathway.

reaction | equation | compartment | EC | gene rule | PMID
Creatinine iminohydrolase | Creatinine + H2O + H+ <-> N-Methylhydantoin + NH3 | cytosol | 3.5.4.1, 3.5.4.21 | WP_137655021.1 | -
N2-Acetyl-L-ornithine:2-oxoglutarate aminotransferase | 2-Oxoglutarate + N-Acetylornithine <-> 2-Acetamido-5-oxopentanoate + L-Glutamate | cytosol | 2.6.1.11 | WP_034873613.1 | -
ATP:L-glutamate 5-phosphotransferase | L-Glutamate + ATP -> L-Glutamyl 5-phosphate + ADP | cytosol | 2.7.2.11 | WP_034876551.1 | -
L-glutamate-5-semialdehyde:NADP+ 5-oxidoreductase (phosphorylating) | NADPH + H+ + L-Glutamyl 5-phosphate -> L-Glutamate5-semialdehyde + NADP + Phosphate | cytosol | 1.2.1.41 | WP_034875666.1 | -
L-glutamate 5-semialdehyde dehydratase (spontaneous) | L-Glutamate5-semialdehyde -> H2O + H+ + 1-Pyrroline-5-carboxylate | cytosol | - | - | -
L-Proline:NADP+ 5-oxidoreductase | NADP + L-Proline <-> 1-Pyrroline-5-carboxylate + NADPH + 2 H+ | cytosol | 1.5.1.2 | WP_034877350.1 | -
L-Proline:NAD+ 5-oxidoreductase | NAD + L-Proline <-> NADH + 2 H+ + 1-Pyrroline-5-carboxylate | cytosol | 1.5.1.2 | WP_034877350.1 | -
Acetyl-CoA:L-glutamate N-acetyltransferase | Acetyl-CoA + L-Glutamate -> N-Acetyl-L-glutamate + CoA + H+ | cytosol | 2.3.1.1 | WP_034873618.1 | -
N2-Acetyl-L-ornithine:L-glutamate N-acetyltransferase | N-Acetylornithine + L-Glutamate <-> Ornithine + N-Acetyl-L-glutamate | cytosol | 2.3.1.35 | WP_034873618.1 | -
N2-Acetyl-L-ornithine amidohydrolase | H2O + N-Acetylornithine <-> Acetate + Ornithine | cytosol | 3.5.1.14, 3.5.1.16 | WP_137656039.1 | -
N-acetyl-L-citrulline amidohydrolase | N-Acetyl-L-citrulline + H2O <-> Acetate + Citrulline | cytosol | 3.5.1.16 | WP_137656039.1 | -
Carbamoyl-phosphate:L-ornithine carbamoyltransferase | Ornithine + Carbamoylphosphate -> Phosphate + H+ + Citrulline | cytosol | 2.1.3.3 | WP_137656035.1 | -
L-ornithine carboxy-lyase (putrescine-forming) | Ornithine + H+ -> CO2 + Putrescine | cytosol | 4.1.1.17 | - | -
carboxyspermidine:NADP+ oxidoreductase | NADPH + H+ + Putrescine + L-Aspartate4-semialdehyde -> H2O + NADP + (2S)-2-amino-5-[(3-aminopropyl)amino]pentanoate | cytosol | 1.5.1.-, 1.5.1.43 | - | -
carboxyspermidine carboxy-lyase (spermidine-forming) | (2S)-2-amino-5-[(3-aminopropyl)amino]pentanoate + H+ -> CO2 + Spermidine | cytosol | 4.1.1.-, 4.1.1.96 | - | -
ATP:N-acetyl-L-glutamate 5-phosphotransferase | ATP + N-Acetyl-L-glutamate <-> n-acetylglutamyl-phosphate + ADP | cytosol | 2.7.2.8 | WP_034873615.1 | -
N-acetyl-L-glutamate-5-semialdehyde:NADP+ 5-oxidoreductase (phosphrylating) | NADPH + H+ + n-acetylglutamyl-phosphate -> NADP + Phosphate + 2-Acetamido-5-oxopentanoate | cytosol | 1.2.1.38 | WP_137654955.1 | -
Urea-1-carboxylate amidohydrolase | Allophanate + H2O + 3 H+ -> 2 CO2 + 2 NH3 | cytosol | 3.5.1.54 | WP_137655592.1 and WP_137655592.1 | -

Genes: WP_034876551.1, WP_034873618.1, WP_137655021.1, WP_034873613.1, WP_034873615.1, WP_034877350.1, WP_137656039.1, WP_034875666.1, WP_137654955.1, WP_137655592.1, WP_137656035.1

Subsystem: Arginine and proline metabolism